Glycine, serine, alanine, and threonine metabolism in Homo sapiens
Subsystem of modelDecompSCT_new2 (opencobra/COBRA.papers), a genome-scale metabolic model of Homo sapiens. It holds 39 reactions and 24 genes.

- Choline + FAD -> FADH2 + Betaine Aldehyde. Choline Dehydrogenase (FAD Acceptor), Mitochondrial (EC 1.1.99.1), encoded by CHDH.
- H2O + NAD+ + Betaine Aldehyde -> 2 H+ + NADH + Glycine Betaine. Betaine-Aldehyde Dehydrogenase, Mitochondrial (EC 1.2.1.8), no gene assigned.
- Glycine Betaine + L-Homocysteine -> N,N-Dimethylglycine + L-Methionine. Betaine-Homocysteine S-Methyltransferase (EC 2.1.1.5), encoded by BHMT2 or BHMT.
- H2O + FAD + N,N-Dimethylglycine -> FADH2 + Formaldehyde + Sarcosine. Dimethylglycine Dehydrogenase, Mitochondrial, encoded by DMGDH.
- H+ + NADPH + Formaldehyde + Sarcosine <-> H2O + NADP+ + N,N-Dimethylglycine. N, N-Dimethylglycine:Electron-Transfer Flavoprotein Oxidoreductase (Demethylating), encoded by PDPR or DMGDH.
- H2O + Oxygen + Sarcosine -> Hydrogen Peroxide + Glycine + Formaldehyde. Sarcosine Oxidase, Peroxisomal (EC 1.5.3.1), encoded by PIPOX.
- H+ + Glycine + Succinyl Coenzyme A -> CoA + CO2 + 5-Amino-4-Oxopentanoate. 5-Aminolevulinate Synthase (EC 2.3.1.37), encoded by ALAS2 or GCAT or ALAS1 or ALAS1.
- H+ + Glycine + Lipoamide <-> CO2 + S-Aminomethyldihydrolipoamide. Glycine-Cleavage Complex (Lipoamide), Mitochondrial (EC 1.4.4.2), encoded by AMT and DLD and GLDC and GCSH.
- 5,6,7,8-Tetrahydrofolate + S-Aminomethyldihydrolipoamide -> Ammonium + 5,10-Methylenetetrahydrofolate + Dihydrolipoamide. Glycine-Cleavage System (Lipoamide) Irreversible, Mitochondrial (EC 2.1.2.10), encoded by AMT and DLD and GLDC and GCSH.
- NAD+ + Dihydrolipoamide <-> H+ + NADH + Lipoamide. Glycine-Cleavage Complex (Lipoamide), Mitochondrial (EC 1.8.1, 1.8.1.4), encoded by AMT and DLD and GLDC and GCSH.
- H+ + Glycine + Lipoylprotein <-> CO2 + S-Aminomethyldihydrolipoylprotein. Glycine-Cleavage Complex (Lipoylprotein), Mitochondrial (EC 1.4.4.2), encoded by AMT and DLD and GLDC and GCSH.
- 5,6,7,8-Tetrahydrofolate + S-Aminomethyldihydrolipoylprotein -> Ammonium + 5,10-Methylenetetrahydrofolate + Dihydrolipolprotein. Glycine-Cleavage Complex (Lipoylprotein) Irreversible, Mitochondrial (EC 2.1.2.10), encoded by AMT and DLD and GLDC and GCSH.
- NAD+ + Dihydrolipolprotein <-> H+ + NADH + Lipoylprotein. Glycine-Cleavage Complex (Lipoylprotein), Mitochondrial (EC 1.8.1.4), encoded by AMT and DLD and GLDC and GCSH.
- Acetyl Coenzyme A + Glycine <-> CoA + L-2-Amino-3-Oxobutanoic Acid. Glycine C-Acetyltransferase (EC 2.3.1.29, 2.3.1.37), encoded by GCAT.
- H+ + L-2-Amino-3-Oxobutanoic Acid -> CO2 + Ammonioacetone. L-2-Amino-3-Oxobutanoate Decarboxylation, Mitochondrial (Spontaneous) (EC 1.1.1.381), no gene assigned.
- H2O + Oxygen + Ammonioacetone -> Hydrogen Peroxide + Ammonium + Methylglyoxal. Aminoacetone:Oxygen Oxidoreductase (Deaminating) (Flavin-Containing) (EC 1.4.3.21, 1.4.3.4, 1.4.3.6), encoded by AOC3.
- S-Adenosyl-L-Methionine + Glycine -> H+ + S-Adenosyl-L-Homocysteine + Sarcosine. Glycine N-Methyltransferase (EC 2.1.1.156, 2.1.1.162, 2.1.1.20), encoded by GNMT.
- 3-Methylbut-2-Enoyl Coenzyme A + Glycine <-> H+ + CoA + 3-Methylcrotonoylglycine. Glycine N-Acyltransferase, encoded by GLYAT.
- Isovaleryl Coenzyme A + Glycine <-> H+ + CoA + Isovalerylglycine. Glycine N-Acyltransferase (EC 2.3.1.13), encoded by GLYAT.
- 2-Methylbutanoyl Coenzyme A + Glycine <-> H+ + CoA + 2-Methylbutyrylglycine. Glycine N-Acyltransferase, encoded by GLYAT.
- Isobutyryl Coenzyme A + Glycine <-> H+ + CoA + Isobutyrylglycine. Glycine N-Acyltransferase, encoded by GLYAT.
- Acetyl Coenzyme A + Glycine -> H+ + CoA + Acetyl-Glycine. Acetylation of Glycine, no gene assigned.
- Propanoyl Coenzyme A + Glycine <-> H+ + CoA + Propionyl-Glycine. Formation of Propionyl-Glycine, encoded by GLYAT.
- 2-Methylcrotonoyl Coenzyme A + Glycine <-> H+ + CoA + Tiglyl Glycine. Formation of Tiglylglycine, encoded by GLYAT.
- Glycine + Hexanoyl Coenzyme A (N-C6:0Coenzyme A) -> H+ + CoA + Hexanoyl-Glycine. Formation of Hexanoyl-Glycine, encoded by GLYAT.
- Glycine + Suberyl Coenzyme A -> H+ + CoA + Suberyl-Glycine. Formation of Suberyl-Glycine, encoded by GLYAT.
- H2O + NAD+ + Betaine Aldehyde <-> 2 H+ + NADH + Glycine Betaine. P-Cumic Alcohol:NAD+ Oxidoreductase, encoded by ALDH7A1.
- H2O + NADP+ + Betaine Aldehyde <-> 2 H+ + NADPH + Glycine Betaine. P-Cumic Alcohol:NADP+ Oxidoreductase, encoded by ALDH7A1.
- Acetyl Coenzyme A + L-Homoserine -> H+ + CoA + Acetylhomoserine. Acetylation of Homoserine, no gene assigned.
- H2O + O-Phospho-L-Serine -> Orthophosphate + L-Serine. Phosphoserine Phosphatase (L-Serine) (EC 3.1.3.3), encoded by PSPHP1 or PSPH.
- Pyruvate + L-Serine -> L-Alanine + 3-Hydroxypyruvate. Serine-Pyruvate Aminotransferase (Irreversible), Peroxisomal (EC 2.6.1.51), encoded by AGXT.
- NAD+ + Choline -> H+ + NADH + Betaine Aldehyde. HMR_4696, encoded by CHDH.
- ATP + L-Homoserine -> H+ + ADP + O-Phosphonato-L-Homoserine. ATP:L-Homoserine O-Phosphotransferase, no gene assigned.
- H2O + O-Phosphonato-L-Homoserine -> Orthophosphate + L-Threonine. Threonine Synthase (EC 4.2.3.1), encoded by THNSL1.
- Acetyl Coenzyme A + L-Threonine -> H+ + CoA + Acetyl-Threonine. Acetylation of Threonine, no gene assigned.
- H2O + Acetyl-Threonine -> Acetate + L-Threonine. acthra, encoded by ACY1.
- L-Threonine -> Ammonium + 2-Oxobutanoate. L-Threonine Deaminase (EC 4.3.1.19), encoded by SDS or SDSL.
- NAD+ + 2-Oxobutanoate + CoA -> NADH + CO2 + Propanoyl Coenzyme A. 2-Oxobutanoate Dehydrogenase, Cytosolic, no gene assigned.
- L-Threonine -> Acetaldehyde + Glycine. HMR_4284, no gene assigned.

Genes: AOC3, ALAS2, GCAT, ALAS1, BHMT2, BHMT, CHDH, DMGDH, AMT, DLD, GLDC, GCSH, GNMT, PIPOX, AGXT, ALDH7A1, GLYAT, PSPHP1, PSPH, THNSL1, SDS, SDSL, PDPR, ACY1